One subsystem of AGORA2 Streptococcus sanguinis SK160, a genome-scale metabolic model of Streptococcus sanguinis SK160, version 2.01: 9 reactions and 10 genes.

- N-Acetyl-D-galactosaminyl-1,4-beta-N-acetylneuraminyl-2,3-alpha-D- galactosyl-1,4-beta-D-glucosylceramide + Water <=> N-acetylneuraminate + GA2 in the cytosol. N-Acetyl-D-galactosaminyl-(N-acetylneuraminyl)-D-galactosyl-D-glucosylceramide Hydrolase, encoded by HMPREF9384_RS09115 or HMPREF9384_RS03190.
- beta-D-Galactosyl-1,4-beta-D-glucosylceramide + N-acetylneuraminate <=> alpha-N-acetylneuraminosyl-(2->3)-beta-D-galactosyl-(1->4)-beta-D-glucosylceramide(1-) + Water in the cytosol. (N-Acetylneuraminyl)-D-galactosyl-D-glucosylceramide hydrolase, encoded by HMPREF9384_RS09115 or HMPREF9384_RS03190.
- beta-D-Galactosyl-1,4-beta-D-glucosylceramide + Water <=> D-Galactose + D-glucosyl-N-acylsphingosine in the cytosol. beta-D-Galactosyl-1,4-beta-D-glucosylceramide galactohydrolase, encoded by WP_032913338.1 or HMPREF9384_RS08120 or HMPREF9384_RS09615 or WP_002911137.1.
- beta-D-Galactosyl-1,4-beta-D-glucosylceramide + Water <=> beta D-Galactose + D-glucosyl-N-acylsphingosine in the cytosol. beta-D-Galactosyl-1,4-beta-D-glucosylceramide galactohydrolase, encoded by WP_002911137.1 or HMPREF9384_RS09615 or HMPREF9384_RS08120 or WP_032913338.1.
- Water + sphingomyelin betaine => choline phosphate(1-) + N-acylsphingosine + proton in the cytosol. Sphingomyelin Phosphodiesterase (EC 3.1.4.12), encoded by WP_002911113.1 or HMPREF9384_RS09750.
- N-acylsphingosine + UDPglucose => D-glucosyl-N-acylsphingosine + proton + UDP in the cytosol. Ceramide Glucosyltransferase (EC 2.4.1.80), encoded by WP_002912629.1.
- N-acetylneuraminosyl-D-galactosyl-N-acetyl-D-galactosaminyl-(N-acetylneuraminosyl)-D-galactosyl-D-glucosylceramide dianion + Water => N-acetylneuraminate + ganglioside GM1 in the cytosol. Sialidase, Cytosol (Neu2), encoded by HMPREF9384_RS09115 or HMPREF9384_RS03190.
- ATP + sphinganine(1+) => ADP + proton + (2S,3R)-2-azaniumyl-3-hydroxyoctadecyl phosphate in the cytosol. Sphingolipid Long Chain Base Kinase (Sphinganine) (EC 2.7.1.91), encoded by HMPREF9384_RS00090.
- ATP + sphingosine(1+) => ADP + proton + sphingosine 1-phosphate(1-) in the cytosol. Sphingosine Kinase 2 (EC 2.7.1.91), encoded by HMPREF9384_RS00090.

Genes: HMPREF9384_RS09115, HMPREF9384_RS03190, WP_032913338.1, HMPREF9384_RS08120, HMPREF9384_RS09615, WP_002911137.1, WP_002912629.1, WP_002911113.1, HMPREF9384_RS09750, HMPREF9384_RS00090

Subsystem: Sphingolipid metabolism